Cardiolipin Biosynthesis CL(18:2(9Z,12Z)/22:5(7Z,10Z,13Z,16Z,19Z)/16:0/20:5(5Z,8Z,11Z,14Z,17Z)) (SMP0218685)

Organism: Homo sapiens
Category: Metabolite Pathway / Metabolic

Summary
Cardiolipin (CL) is an important component of the inner mitochondrial membrane where it constitutes about 20% of the total lipid composition. It is essential for the optimal function of numerous enzymes that are involved in mitochondrial energy metabolism (Wikipedia). Cardiolipin biosynthesis occurs mainly in the mitochondria, but there also exists an alternative synthesis route for CDP-diacylglycerol that takes place in the endoplasmic reticulum. This second route may supplement this pathway. All membrane-localized enzymes are coloured dark green in the image. First, dihydroxyacetone phosphate (or glycerone phosphate) from glycolysis is used by the cytosolic enzyme glycerol-3-phosphate dehydrogenase [NAD(+)] to synthesize sn-glycerol 3-phosphate. Second, the mitochondrial outer membrane enzyme glycerol-3-phosphate acyltransferase esterifies an acyl-group to the sn-1 position of sn-glycerol 3-phosphate to form 1-acyl-sn-glycerol 3-phosphate (lysophosphatidic acid or LPA). Third, the enzyme 1-acyl-sn-glycerol-3-phosphate acyltransferase converts LPA into phosphatidic acid (PA or 1,2-diacyl-sn-glycerol 3-phosphate) by esterifying an acyl-group to the sn-2 position of the glycerol backbone. PA is then transferred to the inner mitochondrial membrane to continue cardiolipin synthesis. Fourth, magnesium-dependent phosphatidate cytidylyltransferase catalyzes the conversion of PA into CDP-diacylglycerol. Fifth, CDP-diacylglycerol--glycerol-3-phosphate 3-phosphatidyltransferase synthesizes phosphatidylglycerophosphate (PGP). Sixth, phosphatidylglycerophosphatase and protein-tyrosine phosphatase dephosphorylates PGP to form phosphatidylglycerol (PG). Last, cardiolipin synthase catalyzes the synthesis of cardiolipin by transferring a phosphatidyl group from a second CDP-diacylglycerol to PG. It requires a divalent metal cation cofactor.

References
PMID 16678169, PMID 21173190, PMID 22409430, PMID 18238778, PMID 16460752, PMID 24549054, PMID 7772607, PMID 14702039, PMID 17974005